EMBL GEMs Arthrobacter crystallopoietes BAB 32: PHAs Metabolism
Organism: Arthrobacter crystallopoietes BAB 32
8 reactions and 1 gene.
The model file names no subsystems; reactions are grouped by the subsystem or pathway that their identifiers have in BiGG, VMH, KEGG or MetaCyc, so a group may be only a fragment of its pathway.

- (R)-3-Hydroxydodecanoyl-[acyl-carrier protein] + Coenzyme A <=> Acyl carrier protein + (R)-3-Hydroxydodecanoyl-CoA in the cytosol. 3 Hydroxyacyl ACPCoA Transacylase, no gene assigned.
- (R)-3-Hydroxytetradecanoyl-[acyl-carrier protein] + Coenzyme A <=> Acyl carrier protein + (R)-3-hydroxytetradecanoyl-coa in the cytosol. 3 Hydroxyacyl ACPCoA Transacylase, no gene assigned.
- (R)-3-Hydroxyhexanoyl-[acyl-carrier protein] + Coenzyme A <=> Acyl carrier protein + (R)-Hydroxyhexanoyl-CoA in the cytosol. 3 Hydroxyacyl ACPCoA Transacylase, no gene assigned.
- (R)-3-Hydroxyoctanoyl-[acyl-carrier protein] + Coenzyme A <=> Acyl carrier protein + (R)-Hydroxyoctanoyl-CoA in the cytosol. 3 Hydroxyacyl ACPCoA Transacylase, no gene assigned.
- 3-Oxooctanoyl-CoA + H+ + Nicotinamide adenine dinucleotide phosphate - reduced <=> Nicotinamide adenine dinucleotide phosphate + (R)-Hydroxyoctanoyl-CoA in the cytosol. 3R  3 Hydroxyacyl CoANADP oxidoreductase (EC 1.1.1.36), encoded by WP_005270079.1.
- 3-Oxohexanoyl-CoA + H+ + Nicotinamide adenine dinucleotide phosphate - reduced <=> Nicotinamide adenine dinucleotide phosphate + (R)-Hydroxyhexanoyl-CoA in the cytosol. 3R  3 Hydroxyacyl CoANADP oxidoreductase (EC 1.1.1.36), encoded by WP_005270079.1.
- 3-Oxotetradecanoyl-CoA + H+ + Nicotinamide adenine dinucleotide phosphate - reduced <=> Nicotinamide adenine dinucleotide phosphate + (R)-3-hydroxytetradecanoyl-coa in the cytosol. 3R  3 Hydroxyacyl CoANADP oxidoreductase (EC 1.1.1.36), encoded by WP_005270079.1.
- 3-Oxododecanoyl-CoA + H+ + Nicotinamide adenine dinucleotide phosphate - reduced <=> Nicotinamide adenine dinucleotide phosphate + (R)-3-Hydroxydodecanoyl-CoA in the cytosol. R  Hydroxyacyl CoANADP oxidoreductase, encoded by WP_005270079.1.